Carbapenem biosynthesis - Pedobacter sp. PACM 27299
KEGG pathway pep00332
Organism: Pedobacter sp. PACM 27299 (Prokaryotes > Bacteria > Bacteroidota > Pedobacter)
The steps and any description are KEGG's general ones. This genome's genes are matched to them by orthology.
Class: Metabolism > Biosynthesis of other secondary metabolites

Carbapenems are broad-spectrum beta-lactam antibiotics, which are often considered as the antibiotics of last resort. A naturally occurring carbapenem, thienamycin, was first discovered in Streptomyces cattleya. This diagram shows how a simple carbapenem, carbapenem-3-carboxylate, is synthesized from malonyl-CoA and pyrroline-5-carboxylate. For structurally complex carbapenems, such as thienamycin, olivanic acid, epi-thienamycin and carbapenems of the OA-6129 group, uncertainty remains about the mechanism and timing for the inversion of the C-5 carbapenam bridgehead, the desaturation of the C-2/C-3 bond and the attachment of the C-2 and C-6 side chains.

Reactions:
- L-Glutamate => L-Glutamyl 5-phosphate. ATP + L-Glutamate <=> ADP + L-Glutamyl 5-phosphate (R00239, EC 2.7.2.11). Catalysed by glutamate 5-kinase: AQ505_17540.
- L-Glutamyl 5-phosphate => L-Glutamate 5-semialdehyde. L-Glutamate 5-semialdehyde + Orthophosphate + NADP+ <=> L-Glutamyl 5-phosphate + NADPH + H+ (R03313, EC 1.2.1.41). Catalysed by glutamate-5-semialdehyde dehydrogenase: AQ505_17535.
